Transport, Outer Membrane in an organism or community that the file does not name
Subsystem of SRR9275182.asm1 (Gibbons-Lab/2021_microbiome_course_data), a genome-scale metabolic model of an organism or community that the file does not name. It holds 17 reactions.
The model file names no subsystems; reactions are grouped by the subsystem or pathway that their identifiers have in BiGG, VMH, KEGG or MetaCyc, so a group may be only a fragment of its pathway.

reaction | equation | compartment | EC | gene rule | PMID
25DKGLCNtex: 2 5 diketo D gluconate transport via diffusion  extracellular to periplasm | 2,5-diketo-D-gluconate [extracellular space] <-> 2,5-diketo-D-gluconate [periplasm] | several | - | - | -
2DHGLCNtex: Ketogluconate transport via diffusion  extracellular to periplasm | 2-Dehydro-D-gluconate [extracellular space] <-> 2-Dehydro-D-gluconate [periplasm] | several | - | - | -
3OXOADPt_ex: 3OXOADPt LPAREN ex RPAREN | 3-Oxoadipate [extracellular space] <-> 3-Oxoadipate [periplasm] | several | - | - | -
4HBZtex: 4-Hydroxybenzoate transport (extracellular) | 4-Hydroxybenzoate [extracellular space] <-> 4-Hydroxybenzoate [periplasm] | several | - | - | -
COt_1: Co transport via diffusion (extracellular to periplasm) | Carbon monoxide [extracellular space] <-> Carbon monoxide [periplasm] | several | - | none (spontaneous) | -
CREATtex: Creatine transport via diffusion  extracellular to periplasm | Creatine cytosol [extracellular space] <-> Creatine cytosol [periplasm] | several | - | - | -
CRTNtex: Creatinine transport via diffusion  extracellular to periplasm | Creatinine [extracellular space] <-> Creatinine [periplasm] | several | - | - | -
FE3DCITtonex: Ferric-dicitrate transport via ton system (extracellular) | Fe(III)dicitrate [extracellular space] + H+ [periplasm] -> Fe(III)dicitrate [periplasm] + H+ [cytosol] | several | - | - | -
FEENTERtonex: Fe-enterobactin transport via ton system (extracellular) | Fe-enterobactin [extracellular space] + H+ [periplasm] -> Fe-enterobactin [periplasm] + H+ [cytosol] | several | - | - | -
GLUTARtex: Glutarate transport via diffusion  extracellular to periplasm | Glutarate [extracellular space] <-> Glutarate [periplasm] | several | - | - | -
HCO3tex: Bicarbonate transport via diffusion (extracellular to periplasm) | Bicarbonate [extracellular space] <-> Bicarbonate [periplasm] | several | - | - | -
IND3ACtex: Indole 3 acetate transport  exterior | Indole 3 acetate [periplasm] <-> Indole 3 acetate [extracellular space] | several | - | - | -
MALTHXtexi: Maltohexaose transport via diffusion (extracellular to periplasm) irreversible | Maltohexaose [extracellular space] -> Maltohexaose [periplasm] | several | - | - | -
MALTtexi: MaltoseMaltotriose transport via diffusion (extracellular to periplasm) irreversible | Maltose [extracellular space] -> Maltose [periplasm] | several | - | - | -
RHA142tex: R 3 Hydroxy acid transport diffusion C142  extracellularperiplasm | 3 hydroxy 5Z 8Z tetradecedienic acid [periplasm] <-> 3 hydroxy 5Z 8Z tetradecedienic acid [extracellular space] | several | - | - | -
SALCHS4FEtonex: Salmochelin S4 Fe III transport via ton system extracellular | H+ [periplasm] + Salmochelin-S4-Fe-III [extracellular space] -> H+ [cytosol] + Salmochelin-S4-Fe-III [periplasm] | several | - | - | -
TNTtex: Trinitrotoluene transport via diffusion  extracellular to periplasm  irreversible | 2 4 6 Trinitrotoluene [extracellular space] -> 2 4 6 Trinitrotoluene [periplasm] | several | - | - | -